Histidine metabolism in Ligilactobacillus salivarius
Subsystem of Lactobacillus salivarius strain 609_LSAL (Tjmoutinho/Lactobacillus), a genome-scale metabolic model of Ligilactobacillus salivarius. It holds 4 reactions and 4 genes.
The model file names no subsystems; reactions are grouped by the subsystem or pathway that their identifiers have in BiGG, VMH, KEGG or MetaCyc, so a group may be only a fragment of its pathway.

1. N-Formyl-L-aspartate amidohydrolase (rxn00376_c), EC 3.5.1.15, 3.5.1.8
   H2O + N-Formyl-L-aspartate <-> L-Aspartate + Formate  (cytosol)
   Genes: 1624_._26_._peg_._1165

2. N-Formimino-L-glutamate formiminohydrolase (rxn01639_c), EC 3.5.3.8
   L-Glutamate + Formamide -> H2O + N-Formimino-L-glutamate  (cytosol)
   Genes: 1624_._26_._peg_._64

3. 5-Formiminotetrahydrofolate:L-glutamate N-formiminotransferase (rxn01641_c), EC 2.1.2.5
   L-Glutamate + 5-Formiminotetrahydrofolate <-> Tetrahydrofolate + N-Formimino-L-glutamate  (cytosol)
   Genes: 1624_._26_._peg_._259

4. D-erythro-1-(Imidazol-4-yl)glycerol 3-phosphate hydro-lyase (rxn02473_c), EC 4.2.1.19
   D-erythro-imidazol-glycerol-phosphate -> H2O + imidazole acetol-phosphate  (cytosol)
   Genes: 1624_._26_._peg_._1204